Cardiolipin Biosynthesis CL(14:0/14:1(9Z)/15:1(11Z)/25:0) (PW008520)

Organism: Saccharomyces cerevisiae S288C
Source: YMDB

Reactions of these enzymes among the pathway's metabolites
1. PA(14:0/14:1(9Z)) + Hydrogen Ion + Cytidine triphosphate => Pyrophosphate + CDP-DG(14:0/14:1(9Z)); enzyme: Phosphatidate cytidylyltransferase (CDS1), Phosphatidate cytidylyltransferase, mitochondrial (TAM41)
2. CDP-DG(14:0/14:1(9Z)) + Glycerol 3-phosphate => PGP(16:0/16:0) + Hydrogen Ion + Cytidine monophosphate; enzyme: CDP-diacylglycerol--glycerol-3-phosphate 3-phosphatidyltransferase (PGS1)
3. PGP(16:0/16:0) + water => phosphate + PG(16:0/16:0); enzyme: Phosphatidylglycerophosphatase GEP4, mitochondrial (GEP4)
4. PG(16:0/16:0) + CDP-DG(15:1(11Z)/25:0) => Cytidine monophosphate + Hydrogen Ion + CL(14:0/14:1(9Z)/15:1(11Z)/25:0); enzyme: Cardiolipin synthase (CRD1)
5. CL(14:0/14:1(9Z)/15:1(11Z)/25:0) => 1-MLCL(0:0/16:0/16:0/16:0); enzyme: Cld1p (N1P9W4)
6. 2-MLCL(16:0/16:0/16:0/0:0) => CL(14:0/14:1(9Z)/15:1(11Z)/25:0); enzyme: Taz1p (N1NWI7)

Proteins
Probable 1-acyl-sn-glycerol-3-phosphate acyltransferase (SLC1, YDL052C, P33333); Glycerol-3-phosphate O-acyltransferase 1 (GPT1, YBL011W, P32784); Glycerol-3-phosphate O-acyltransferase 2 (GPT2, YKR067W, P36148); Lysophospholipid acyltransferase (ALE1, YOR175C, Q08548); CDP-diacylglycerol--glycerol-3-phosphate 3-phosphatidyltransferase (PGS1, YCL004W, P25578); Phosphatidate cytidylyltransferase (CDS1, YBR029C, P38221); Cardiolipin synthase (CRD1, YDL142C, Q07560); Lipase 5 (TGL5, YOR081C, Q12043); Lipase 4 (TGL4, YKR089C, P36165); Phosphatidylglycerophosphatase GEP4, mitochondrial (GEP4, YHR100C, P38812); Taz1p (N1NWI7); Cld1p (N1P9W4); Mitochondrial distribution and morphology protein 35 (MDM35, YKL053C-A, O60200); Mitochondrial distribution and morphology protein 10 (MDM10, YAL010C, P18409); Maintenance of mitochondrial morphology protein 1 (MMM1, YLL006W, P41800); Mitochondrial distribution and morphology protein 34 (MDM34, YGL219C, P53083); Phosphatidate cytidylyltransferase, mitochondrial (TAM41, YGR046W, P53230); Protein UPS1, mitochondrial (UPS1, YLR193C, Q05776); Lysophosphatidic acid:oleoyl-CoA acyltransferase 1 (LOA1, YPR139C, Q06508); Mitochondrial distribution and morphology protein 12 (MDM12, YOL009C, Q92328)

Metabolites
Coenzyme A; Glycerol 3-phosphate; Pyrophosphate; LPA(16:0/0:0); Cytidine triphosphate; Palmityl-CoA; Dihydroxyacetone phosphate; Cytidine monophosphate; NADPH; NADP; hexadec-2-enoyl-CoA; palmitoyl-CoA; hydron; water; phosphate; PA(16:0/16:1(9Z)); CL(14:0/14:1(9Z)/15:1(11Z)/25:0); 1-MLCL(0:0/16:0/16:0/16:0); 2-MLCL(16:0/16:0/16:0/0:0); CDP-DG(14:0/14:1(9Z)); CDP-DG(15:1(11Z)/25:0); PA(14:0/14:1(9Z)); PGP(16:0/16:0); PG(16:0/16:0); Glycerone phosphate